One subsystem of SRR9219846.asm1 (Gibbons-Lab/2021_microbiome_course_data), a genome-scale metabolic model of an organism or community that the file does not name: 141 reactions and 16 genes.
The model file names no subsystems; reactions are grouped by the subsystem or pathway that their identifiers have in BiGG, VMH, KEGG or MetaCyc, so a group may be only a fragment of its pathway.

- 3-Hydroxypentoyl-CoA + NADP+ => 3 Oxopentanoyl CoA + H+ + NADPH in the cytosol. 3R 3 Hydroxypentanoyl CoA reductase, encoded by k141_99_91.
- 3 Oxopentanoyl CoA + CoA => Acetyl-CoA + Propanoyl-CoA in the cytosol. 3 Oxopentanoyl CoA thiolase, encoded by k141_99_90.
- Acetyl-CoA + 8 H+ + 3 Malonyl CoA + 6 NADPH => 3 CO2 + 4 CoA + 2 H2O + 6 NADP+ + Octanoate (n-C8:0) in the cytosol. Fatty acid synthase  n C80   lumped reaction (EC 2.3.1.85), encoded by k141_17_22 and k141_288_23.
- 3 H+ + Malonyl CoA + 2 NADPH + Octanoate (n-C8:0) => CO2 + CoA + Decanoate (n-C10:0) + H2O + 2 NADP+ in the cytosol. Fatty acid synthase  n C100 (EC 2.3.1.85), encoded by k141_17_22 and k141_288_23.
- Decanoate (n-C10:0) + 3 H+ + Malonyl CoA + 2 NADPH => CO2 + CoA + Dodecanoate (n-C12:0) + H2O + 2 NADP+ in the cytosol. Fatty acid synthase  n C120 (EC 2.3.1.85), encoded by k141_17_22 and k141_288_23.
- Dodecanoate (n-C12:0) + 3 H+ + Malonyl CoA + 2 NADPH => CO2 + CoA + H2O + 2 NADP+ + Tetradecanoate (n-C14:0) in the cytosol. Fatty acid synthase  n C140 (EC 2.3.1.85), encoded by k141_251_53 or (k141_17_22 and k141_288_23).
- ATP + 7 CoA + 6 FAD + 6 H2O + 6 NAD+ + Tetradecanoate (n-C14:0) => 7 Acetyl-CoA + AMP + 6 FADH2 + 6 H+ + 6 NADH + Diphosphate in the cytosol. Fatty acid oxidation (tetradecanoate), encoded by k141_26_1 and k141_65_12.
- 3 H+ + Malonyl CoA + 2 NADPH + Tetradecanoate (n-C14:0) => CO2 + CoA + H2O + Hexadecanoate (n-C16:0) + 2 NADP+ in the cytosol. Fatty acid synthase  n C160 (EC 2.3.1.85), encoded by k141_17_22 and k141_288_23.
- ATP + 8 CoA + 7 FAD + 7 H2O + Hexadecanoate (n-C16:0) + 7 NAD+ => 8 Acetyl-CoA + AMP + 7 FADH2 + 7 H+ + 7 NADH + Diphosphate in the cytosol. Fatty acid oxidation (n-C16:0), encoded by k141_26_1 and k141_65_12.
- 3 H+ + Hexadecanoate (n-C16:0) + Malonyl CoA + 2 NADPH => CO2 + CoA + H2O + 2 NADP+ + Octadecanoate (n-C18:0) in the cytosol. Fatty acid synthase  n C180 (EC 2.3.1.85), encoded by k141_17_22 and k141_288_23.
- ATP + 9 CoA + 8 FAD + 8 H2O + 8 NAD+ + Octadecanoate (n-C18:0) => 9 Acetyl-CoA + AMP + 8 FADH2 + 8 H+ + 8 NADH + Diphosphate in the cytosol. Fatty acid oxidation (octadecanoate), encoded by k141_26_1 and k141_65_12.
- 4 H+ + Hexadecanoate (n-C16:0) + Malonyl CoA + 3 NADPH + O2 => CO2 + CoA + 3 H2O + 3 NADP+ + Octadecenoate (n-C18:1) in the cytosol. Fatty acid synthase  n C181, encoded by k141_17_22 and k141_288_23.
- ATP + 9 CoA + 7 FAD + 8 H2O + 8 NAD+ + Octadecenoate (n-C18:1) => 9 Acetyl-CoA + AMP + 7 FADH2 + 8 H+ + 8 NADH + Diphosphate in the cytosol. FAO10, encoded by k141_26_1 and k141_65_12.
- 4 H+ + Malonyl CoA + 3 NADPH + O2 + Tetradecanoate (n-C14:0) => CO2 + CoA + 3 H2O + Hexadecenoate (n-C16:1) + 3 NADP+ in the cytosol. Fatty acid synthase  n C161, encoded by k141_17_22 and k141_288_23.
- ATP + 8 CoA + 6 FAD + 7 H2O + Hexadecenoate (n-C16:1) + 7 NAD+ => 8 Acetyl-CoA + AMP + 6 FADH2 + 7 H+ + 7 NADH + Diphosphate in the cytosol. FAO11, encoded by k141_26_1 and k141_65_12.
- ATP + CoA + Dodecanoate (n-C12:0) => AMP + Dodecanoyl-CoA (n-C12:0CoA) + Diphosphate in the cytosol. Long-Chain-Fatty-Acid Coenzyme A Ligase, encoded by k141_133_112 or k141_139_3 or k141_17_17 or k141_222_22.
- FAD + Octadecenoyl-CoA (n-C18:1CoA) <=> FADH2 + Trans cis octadeca 2 9 dienoyl CoA in the cytosol. Acyl CoA dehydrogenase  acyl CoA dehydrogenase  oleicyl CoA   C181d9, encoded by k141_214_80.
- S 3 hydroxy 9Z octadecenyl CoA <=> H2O + Trans cis octadeca 2 9 dienoyl CoA in the cytosol. 3 hydroxyacyl CoA dehydratase  3 hydroxy  9Z  octadecenyl CoA, encoded by k141_295_75 or k141_99_91.
- 3 hydroxy 11Z octadecenyl CoA <=> H2O + Trans cis octadeca 2 11 dienoyl CoA in the cytosol. 3 hydroxyacyl CoA dehydratase  3 hydroxy  11Z  octadecenyl CoA, encoded by k141_295_75 or k141_99_91.
- FAD + Vaccenyl coenzyme A <=> FADH2 + Trans cis octadeca 2 11 dienoyl CoA in the cytosol. Acyl CoA dehydrogenase  vaccenyl CoA, encoded by k141_214_80.
- S 3 hydroxy 9Z hexadecenyl CoA <=> H2O + (E)-hexadec-2-enoyl-CoA in the cytosol. 3 hydroxyacyl CoA dehydratase  3 hydroxy  9Z  hexadecenyl CoA, encoded by k141_295_75 or k141_99_91.
- FAD + Hexadecenoyl-CoA (n-C16:1CoA) <=> FADH2 + (E)-hexadec-2-enoyl-CoA in the cytosol. Acyl CoA dehydrogenase  cis hexadec 9 enoyl CoA, encoded by k141_214_80.
- S 3 hydroxy 7Z tetradecenyl CoA <=> H2O + Trans cis tetradeca 2 7 dienoyl CoA in the cytosol. 3 hydroxyacyl CoA dehydratase  3 hydroxy  7Z  tetradecenyl CoA, encoded by k141_295_75 or k141_99_91.
- FAD + Tetradecenoyl-CoA (n-C14:1CoA) <=> FADH2 + Trans cis tetradeca 2 7 dienoyl CoA in the cytosol. Acyl CoA dehydrogenase  cis tetradec 7 enoyl CoA, encoded by k141_214_80.
- S 3 hydroxy 5Z dodedecenyl CoA <=> Trans cis dodedeca 2 5 dienoyl CoA + H2O in the cytosol. 3 hydroxyacyl CoA dehydratase  3 hydroxy  5Z  dodedecenyl CoA, encoded by k141_295_75 or k141_99_91.
- Cis dodedec 5 enoyl CoA + FAD + H+ <=> Trans cis dodedeca 2 5 dienoyl CoA + FADH2 in the cytosol. Acyl CoA dehydrogenase  cis dodedec 5 enoyl CoA  C121d5, encoded by k141_214_80.
- S 3 hydroxy 7Z hexadecenyl CoA <=> H2O + Trans cis hexadeca 2 7 dienoyl CoA in the cytosol. 3 hydroxyacyl CoA dehydratase  3 hydroxy  7Z  hexadecenyl CoA, encoded by k141_295_75 or k141_99_91.
- FAD + Cis hexadec 7 enoyl CoA <=> FADH2 + Trans cis hexadeca 2 7 dienoyl CoA in the cytosol. Acyl CoA dehydrogenase  cis hexadec 7 enoyl CoA, encoded by k141_214_80.
- 3-hydroxy-(5Z)-dodecenoyl-CoA <=> H2O + Trans cis tetradeca 2 5 dienoyl CoA in the cytosol. 3 hydroxyacyl CoA dehydratase  3 hydroxy  5Z  tetradecenyl CoA, encoded by k141_295_75 or k141_99_91.
- FAD + Cis tetradec 5 enoyl CoATetradecenoyl CoA n C141d5CoA <=> FADH2 + Trans cis tetradeca 2 5 dienoyl CoA in the cytosol. Acyl CoA dehydrogenase  cis tetradec 5 enoyl CoA, encoded by k141_214_80.
- S 3 hydroxy 6Z octadecenyl CoA <=> H2O + Trans cis octadeca 2 6 dienoyl CoA in the cytosol. 3 hydroxyacyl CoA dehydratase  3 hydroxy  6Z  octadecenyl CoA, encoded by k141_295_75 or k141_99_91.
- FAD + Petroselenic coenzyme A + 2 H+ <=> FADH2 + Trans cis octadeca 2 6 dienoyl CoA in the cytosol. Acyl CoA dehydrogenase  petroselenyl CoA, encoded by k141_214_80.
- S 3 hydroxy 4Z hexadecenyl CoA <=> H2O + Trans cis hexadeca 2 4 dienoyl CoA in the cytosol. 3 hydroxyacyl CoA dehydratase  3 hydroxy  4Z  hexadecenyl CoA, encoded by k141_295_75 or k141_99_91.
- FAD + Cis hexadec 4 enoyl CoA + H+ <=> FADH2 + Trans cis hexadeca 2 4 dienoyl CoA in the cytosol. Acyl CoA dehydrogenase  cis hexadec 4 enoyl CoA, encoded by k141_214_80.
- S 3 hydroxy 9Z 12Z octadecedienyl CoA <=> H2O + Trans cis cis octadeca 2 9 12 trienoyl CoA in the cytosol. 3 hydroxyacyl CoA dehydratase  3 hydroxy  9Z 12Z  octadec dienyl CoA, encoded by k141_295_75 or k141_99_91.
- FAD + Linoleic coenzyme A <=> FADH2 + Trans cis cis octadeca 2 9 12 trienoyl CoA + 2 H+ in the cytosol. Acyl CoA dehydrogenase  linoleic coenzyme A, encoded by k141_214_80.
- 3-hydroxy-(7Z,10Z)-hexadecadienoyl-CoA <=> H2O + Trans cis cis hexadeca 2 7 10 trienoyl CoA in the cytosol. 3 hydroxyacyl CoA dehydratase  3 hydroxy  7Z 10Z  hexadec dienyl CoA, encoded by k141_295_75 or k141_99_91.
- FAD + Cis cis hexadec 7 10 dienoyl CoA <=> FADH2 + Trans cis cis hexadeca 2 7 10 trienoyl CoA in the cytosol. Acyl CoA dehydrogenase  cis cis hexadec 7 10 dienoyl CoA, encoded by k141_214_80.
- S 3 hydroxy 5Z 8Z tetradecedienyl CoA <=> H2O + Trans cis cis tetradec 2 5 8 trienoyl CoA in the cytosol. 3 hydroxyacyl CoA dehydratase  3 hydroxy  5Z 8Z  tetradec dienyl CoA, encoded by k141_295_75 or k141_99_91.
- FAD + Cis cis tetradec 5 8 dienoyl CoA <=> FADH2 + Trans cis cis tetradec 2 5 8 trienoyl CoA in the cytosol. Acyl CoA dehydrogenase  cis cis tetradec 5 8 dienoyl CoA, encoded by k141_214_80.
- S 3 hydroxy 6Z dodedecenyl CoA <=> Trans cis dodedec 2 6 dienoyl CoA + H2O in the cytosol. 3 hydroxyacyl CoA dehydratase  3 hydroxy  6Z  dodedecenyl CoA, encoded by k141_295_75 or k141_99_91.
- 3 Hydroxy 4Z decenoyl CoA <=> 2 trans 4 cis decadienoyl CoA + H2O in the cytosol. 3 hydroxyacyl CoA dehydratase  3 hydroxy  4Z  decenyl CoA, encoded by k141_295_75 or k141_99_91.
- 2 trans 4 cis decadienoyl CoA + H+ + NADPH => Trans-Dec-2-enoyl-CoA + NADP+ in the cytosol. 2 4 dienoyl CoA reductase, encoded by k141_239_16.
- 4 cis decenoyl CoA + FAD + 2 H+ <=> 2 trans 4 cis decadienoyl CoA + FADH2 in the cytosol. Acyl CoA dehydrogenase  4 cis decenoyl CoA, encoded by k141_214_80.
- ATP + CoA + Tetradecenoate (n-C14:1) => AMP + Diphosphate + Tetradecenoyl-CoA (n-C14:1CoA) in the cytosol. Fatty acid  CoA ligase  tetradecenoate (EC 6.2.1.3), encoded by k141_133_112 or k141_139_3 or k141_17_17 or k141_222_22.
- ATP [cytosol] + CoA [cytosol] + H+ [periplasm] + Vaccenic acid [periplasm] => AMP [cytosol] + H+ [cytosol] + Diphosphate [cytosol] + Vaccenyl coenzyme A [cytosol]. Fatty acid CoA ligase  octadecenoate transport via vectoral Co A coupling, encoded by k141_133_112.
- H2O + Vaccenyl coenzyme A => CoA + H+ + Vaccenic acid in the cytosol. Palmitoyl Coenzyme A Hydrolase, encoded by k141_66_9.
- ATP [cytosol] + CoA [cytosol] + H+ [periplasm] + Petroselaidic acid [periplasm] => AMP [cytosol] + H+ [cytosol] + Diphosphate [cytosol] + Petroselenic coenzyme A [cytosol]. Fatty acid CoA ligase  petroselenic acid transport via vectoral Co A coupling, encoded by k141_133_112.
- ATP [cytosol] + CoA [cytosol] + H+ [periplasm] + Linoleic acid (all cis C18:2) n-6 [periplasm] => AMP [cytosol] + H+ [cytosol] + Linoleic coenzyme A [cytosol] + Diphosphate [cytosol]. Fatty acid CoA ligase  linoleic acid transport via vectoral Co A coupling, encoded by k141_133_112.
- H2O + Linoleic coenzyme A => CoA + H+ + Linoleic acid (all cis C18:2) n-6 in the cytosol. Linoleoyl-CoA hydrolase (18:2(9Z,12Z)) (EC 3.1.2.2), encoded by k141_66_9.
- ATP + CoA + Hexanoate (n-C6:0) => AMP + Hexanoyl-CoA (n-C6:0CoA) + Diphosphate in the cytosol. Fatty acid  CoA ligase  hexanoate, encoded by k141_133_112.
- ATP [cytosol] + CoA [cytosol] + H+ [periplasm] + Heptanoate [periplasm] => AMP [cytosol] + H+ [cytosol] + Heptanoyl-COA [cytosol] + Diphosphate [cytosol]. Fatty acid  CoA ligase  heptanoate transport via vectoral Co A coupling, encoded by k141_133_112.
- FAD + Heptanoyl-COA + 2 H+ <=> FADH2 + Hep 2 enoyl CoA in the cytosol. Acyl CoA dehydrogenase  heptanoyl CoA, encoded by k141_214_80.
- H2O + Hep 2 enoyl CoA <=> 3 Hydroxyheptanoyl CoA in the cytosol. 3 hydroxyacyl CoA dehydratase  3 hydroxyheptanoyl CoA, encoded by k141_295_75 or k141_99_91.
- 3 Hydroxyheptanoyl CoA + NAD+ => 3 oxoheptanoyl CoA + H+ + NADH in the cytosol. 3 hydroxyacyl CoA dehydrogenase   3 oxoheptaryl CoA, encoded by k141_99_91.
- 3 oxoheptanoyl CoA + CoA => Acetyl-CoA + Pentanoyl-CoA in the cytosol. Acetyl CoA C acyltransferase  3 oxoheptaryl CoA, encoded by k141_123_35 or k141_99_90.
- H2O + Pentanoyl-CoA => CoA + H+ + Pentanoate in the cytosol. Fatty acid CoA thioesterase  pentanoate, encoded by k141_66_9.
- ATP + CoA + Pentanoate => AMP + Diphosphate + Pentanoyl-CoA in the cytosol. Fatty acid  CoA ligase  pentanoate, encoded by k141_133_112.
- H2O + Heptanoyl-COA => CoA + H+ + Heptanoate in the cytosol. Fatty acid CoA thioesterase  heptanoate, encoded by k141_66_9.
- ATP + CoA + Heptanoate => AMP + Heptanoyl-COA + Diphosphate in the cytosol. Acyl-CoA synthetase (7:0), encoded by k141_133_112.
- ATP [cytosol] + CoA [cytosol] + H+ [periplasm] + Nonanoate [periplasm] => AMP [cytosol] + H+ [cytosol] + Nonanoyl CoA [cytosol] + Diphosphate [cytosol]. Fatty acid  CoA ligase  nonanoic acid transport via vectoral Co A coupling, encoded by k141_133_112.
- FAD + Nonanoyl CoA <=> FADH2 + Nona 2 enoyl CoA + 2 H+ in the cytosol. Acyl CoA dehydrogenase  nonanoyl CoA, encoded by k141_214_80.
- H2O + Nona 2 enoyl CoA <=> 3 Hydroxynonanoyl CoA in the cytosol. 3 hydroxyacyl CoA dehydratase  3 hydroxynonanoyl CoA, encoded by k141_295_75 or k141_99_91.
- 3 Hydroxynonanoyl CoA + NAD+ => 3 Oxononanoyl CoA + H+ + NADH in the cytosol. 3 hydroxyacyl CoA dehydrogenase  3 oxononaryl CoA, encoded by k141_99_91.
- 3 Oxononanoyl CoA + CoA => Acetyl-CoA + Heptanoyl-COA in the cytosol. Acetyl CoA C acyltransferase  3 oxononaryl CoA, encoded by k141_123_35 or k141_99_90.
- H2O + Nonanoyl CoA => CoA + H+ + Nonanoate in the cytosol. Fatty acid CoA thioesterase  nonanoate, encoded by k141_66_9.
- ATP + CoA + Nonanoate => AMP + Nonanoyl CoA + Diphosphate in the cytosol. Fatty acid  CoA ligase  nonanoic acid, encoded by k141_133_112.
- ATP [cytosol] + CoA [cytosol] + H+ [periplasm] + 10 Phenyldecanoic acid [periplasm] => AMP [cytosol] + H+ [cytosol] + Phenyl Decanoyl CoA Phe C100CoA [cytosol] + Diphosphate [cytosol]. Fatty acid  CoA ligase  Phenyl decanoate transport via vectoral Co A coupling, encoded by k141_133_112.
- FAD + Phenyl Decanoyl CoA Phe C100CoA + 2 H+ <=> FADH2 + Phenyl deca 2 enoyl CoA in the cytosol. Acyl CoA dehydrogenase  Phenyldecanoyl CoA, encoded by k141_214_80.
- H2O + Phenyl deca 2 enoyl CoA <=> 3 Hydroxyphenyldecanoyl CoA in the cytosol. 3 hydroxyacyl CoA dehydratase  3 hydroxyphenyldecanoyl CoA, encoded by k141_295_75 or k141_99_91.
- 3 Hydroxyphenyldecanoyl CoA + NAD+ => 3 Oxophenyldecanoyl CoA + H+ + NADH in the cytosol. 3 hydroxyacyl CoA dehydrogenase  3 oxophenydecanoyl CoA, encoded by k141_99_91.
- 3 Oxophenyldecanoyl CoA + CoA => Acetyl-CoA + Phenyl Octanoyl CoA Phe C80CoA in the cytosol. Acetyl CoA C acyltransferase  3 oxophenyldecanoyl CoA, encoded by k141_99_90.
- FAD + Phenyl Octanoyl CoA Phe C80CoA + 2 H+ <=> FADH2 + Phenyl octa 2 enoyl CoA in the cytosol. Acyl CoA dehydrogenase  Phenyloctanoyl CoA, encoded by k141_214_80.
- H2O + Phenyl octa 2 enoyl CoA <=> 3 Hydroxyphenyloctanoyl CoA in the cytosol. 3 hydroxyacyl CoA dehydratase  3 hydroxyphenyloctanoyl CoA, encoded by k141_295_75 or k141_99_91.
- 3 Hydroxyphenyloctanoyl CoA + NAD+ => 3 Oxophenyloctanoyl CoA + H+ + NADH in the cytosol. 3 hydroxyacyl CoA dehydrogenase  3 oxophenyoctanoyl CoA, encoded by k141_99_91.
- 3 Oxophenyloctanoyl CoA + CoA => Acetyl-CoA + Phenyl Hexanoyl CoA Phe C160CoA in the cytosol. Acetyl CoA C acyltransferase  3 oxophenyloctanoyl CoA, encoded by k141_99_90.
- FAD + Phenyl Hexanoyl CoA Phe C160CoA + 2 H+ <=> FADH2 + Phenyl hexa 2 enoyl CoA in the cytosol. Acyl CoA dehydrogenase  Phenylhexanoyl CoA, encoded by k141_214_80.
- H2O + Phenyl hexa 2 enoyl CoA <=> 3 Hydroxyphenylhexanoyl CoA in the cytosol. 3 hydroxyacyl CoA dehydratase  3 hydroxyphenylhexanoyl CoA, encoded by k141_295_75 or k141_99_91.
- 3 Hydroxyphenylhexanoyl CoA + NAD+ => 3 Oxophenylhexanoyl CoA + H+ + NADH in the cytosol. 3 hydroxyacyl CoA dehydrogenase  3 oxophenyhexanoyl CoA, encoded by k141_99_91.
- 3 Oxophenylhexanoyl CoA + CoA => Acetyl-CoA + 4 Phenyl butyryl CoA Phe C4CoA in the cytosol. Acetyl CoA C acyltransferase  3 oxophenylhexanoyl CoA, encoded by k141_99_90.
- FAD + 4 Phenyl butyryl CoA Phe C4CoA + 2 H+ <=> FADH2 + 4 Phenyl but 2 enoyl CoA in the cytosol. Acyl CoA dehydrogenase  Phenylbutyryl CoA, encoded by k141_214_80.
- H2O + 4 Phenyl but 2 enoyl CoA <=> 3 Hydroxyphenylbutanoyl CoA in the cytosol. 3 hydroxyacyl CoA dehydratase  3 hydroxyphenylbutyryl CoA, encoded by k141_295_75 or k141_99_91.
- 3 Hydroxyphenylbutanoyl CoA + NAD+ => 3 Oxophenylbutanoyl CoA + H+ + NADH in the cytosol. 3 hydroxyacyl CoA dehydrogenase  3 oxophenybutyryl CoA, encoded by k141_99_91.
- 3 Oxophenylbutanoyl CoA + CoA => Acetyl-CoA + Phenylacetyl-CoA in the cytosol. Acetyl CoA C acyltransferase  3 oxophenylbutyryl CoA, encoded by k141_99_90.
- ATP [cytosol] + CoA [cytosol] + H+ [periplasm] + 5 phenylvaleric acid [periplasm] => AMP [cytosol] + H+ [cytosol] + Diphosphate [cytosol] + Phenyl Pentanoyl CoA Phe C50CoA [cytosol]. Fatty acid  CoA ligase  Phenyl pentanoate transport via vectoral Co A coupling, encoded by k141_133_112.
- FAD + Phenyl Pentanoyl CoA Phe C50CoA + 2 H+ <=> FADH2 + Phenyl pent 2 enoyl CoA in the cytosol. Acyl CoA dehydrogenase  Phenylpentanoyl CoA, encoded by k141_214_80.
- H2O + Phenyl pent 2 enoyl CoA <=> 3 Hydroxyphenylpentanoyl CoA in the cytosol. 3 hydroxyacyl CoA dehydratase  3 hydroxyphenylpentanoyl CoA, encoded by k141_295_75 or k141_99_91.
- 3 Hydroxyphenylpentanoyl CoA + NAD+ => 3 Oxophenylpentanoyl CoA + H+ + NADH in the cytosol. 3 hydroxyacyl CoA dehydrogenase  3 oxophenypentanoyl CoA, encoded by k141_99_91.
- 3 Oxophenylpentanoyl CoA + CoA => Acetyl-CoA + 3 Phenyl propionyl CoA Phe C30 CoA in the cytosol. Acetyl CoA C acyltransferase  3 oxophenylpentaoyl CoA, encoded by k141_99_90.
- FAD + 3 Phenyl propionyl CoA Phe C30 CoA + 2 H+ <=> Cinnamoyl CoA + FADH2 in the cytosol. Acyl CoA dehydrogenase  Phenylpropionyl CoA, encoded by k141_214_80.
- Cinnamoyl CoA + H2O => Trans-Cinnamate + CoA + H+ in the cytosol. Cinnamoyl CoA Hydrolase, no gene assigned.
- ATP [cytosol] + CoA [cytosol] + H+ [periplasm] + 6 Phenylhexanoic acid [periplasm] => AMP [cytosol] + H+ [cytosol] + Phenyl Hexanoyl CoA Phe C160CoA [cytosol] + Diphosphate [cytosol]. Fatty acid  CoA ligase  Phenyl hexanoate transport via vectoral Co A coupling, encoded by k141_133_112.
- ATP [cytosol] + CoA [cytosol] + H+ [periplasm] + 7 Phenylheptanoic acid [periplasm] => AMP [cytosol] + H+ [cytosol] + Phenyl Heptanoyl CoA Phe C70CoA [cytosol] + Diphosphate [cytosol]. Fatty acid  CoA ligase  Phenyl heptanoate transport via vectoral Co A coupling, encoded by k141_133_112.
- FAD + Phenyl Heptanoyl CoA Phe C70CoA + 2 H+ <=> FADH2 + Phenyl hepta 2 enoyl CoA in the cytosol. Acyl CoA dehydrogenase  Phenylheptanoyl CoA, encoded by k141_214_80.
- H2O + Phenyl hepta 2 enoyl CoA <=> 3 Hydroxyphenylheptanoyl CoA in the cytosol. 3 hydroxyacyl CoA dehydratase  3 hydroxyphenylheptanoyl CoA, encoded by k141_295_75 or k141_99_91.
- 3 Hydroxyphenylheptanoyl CoA + NAD+ => 3 Oxophenylheptanoyl CoA + H+ + NADH in the cytosol. 3 hydroxyacyl CoA dehydrogenase  3 oxophenyheptanoyl CoA, encoded by k141_99_91.
- 3 Oxophenylheptanoyl CoA + CoA => Acetyl-CoA + Phenyl Pentanoyl CoA Phe C50CoA in the cytosol. Acetyl CoA C acyltransferase  3 oxophenylheptanoyl CoA, encoded by k141_99_90.
- ATP [cytosol] + CoA [cytosol] + H+ [periplasm] + 8 Phenyloctanoic acid [periplasm] => AMP [cytosol] + H+ [cytosol] + Phenyl Octanoyl CoA Phe C80CoA [cytosol] + Diphosphate [cytosol]. Fatty acid  CoA ligase  Phenyl octanoate transport via vectoral Co A coupling, encoded by k141_133_112.
- ATP [cytosol] + CoA [cytosol] + H+ [periplasm] + 9 Phenylnonanoic acid [periplasm] => AMP [cytosol] + H+ [cytosol] + Phenyl nonanoyl CoA Phe C90CoA [cytosol] + Diphosphate [cytosol]. Fatty acid  CoA ligase  Phenyl nonanoate transport via vectoral Co A coupling, encoded by k141_133_112.
- FAD + Phenyl nonanoyl CoA Phe C90CoA + 2 H+ <=> FADH2 + Phenyl nona 2 enoyl CoA in the cytosol. Acyl CoA dehydrogenase  Phenylnonanoyl CoA, encoded by k141_214_80.
- H2O + Phenyl nona 2 enoyl CoA <=> 3 Hydroxyphenylnonanoyl CoA in the cytosol. 3 hydroxyacyl CoA dehydratase  3 hydroxyphenylnonanoyl CoA, encoded by k141_295_75 or k141_99_91.
- 3 Hydroxyphenylnonanoyl CoA + NAD+ => 3 Oxophenylnonanoyl CoA + H+ + NADH in the cytosol. 3 hydroxyacyl CoA dehydrogenase  3 oxophenynonanoyl CoA, encoded by k141_99_91.
- 3 Oxophenylnonanoyl CoA + CoA => Acetyl-CoA + Phenyl Heptanoyl CoA Phe C70CoA in the cytosol. Acetyl CoA C acyltransferase  3 oxophenylnonanoyl CoA, encoded by k141_99_90.
- 6 acetylthiohexanoic acid [periplasm] + ATP [cytosol] + CoA [cytosol] + H+ [periplasm] => 6 Acetylthiohexanoyl CoA [cytosol] + AMP [cytosol] + H+ [cytosol] + Diphosphate [cytosol]. Fatty acid  CoA ligase  6 acetylthiohexanoate transport via vectoral Co A coupling, encoded by k141_133_112.
- 6 Acetylthiohexanoyl CoA + FAD + 2 H+ <=> 6 acetylthiohex 2 enoyl CoA + FADH2 in the cytosol. Acyl CoA dehydrogenase  6 acetylthiohexanoyl CoA, encoded by k141_214_80.
- 6 acetylthiohex 2 enoyl CoA + H2O <=> 3 Hydroxy 6 acetylthiohexanoyl CoA in the cytosol. 3 hydroxyacyl CoA dehydratase  3 hydroxy 6 acetylthiohexanoyl CoA, encoded by k141_295_75 or k141_99_91.
- 3 Hydroxy 6 acetylthiohexanoyl CoA + NAD+ => 3 Oxo 6 acetylthiohexanoyl CoA + H+ + NADH in the cytosol. 3 hydroxyacyl CoA dehydrogenase  3 oxo 6acetylthiohexanoyl CoA, encoded by k141_99_91.
- 3 Oxo 6 acetylthiohexanoyl CoA + CoA => 4 Acetylthiobutanoyl CoA + Acetyl-CoA in the cytosol. Acetyl CoA C acyltransferase  3 oxo 6 acetylthiohexanoyl CoA, encoded by k141_123_35 or k141_99_90.
- 4 Acetylthiobutanoyl CoA + FAD + 2 H+ <=> 4 acetylthiobut 2 enoyl CoA + FADH2 in the cytosol. Acyl CoA dehydrogenase  4 acetylthiobutanoyl CoA, encoded by k141_214_80.
- 4 acetylthiobut 2 enoyl CoA + H2O <=> 3 Hydroxy 4 acetylthiobutanyl CoA in the cytosol. 3 hydroxyacyl CoA dehydratase  3 hydroxy 4 acetylthiobutanoyl CoA, encoded by k141_295_75 or k141_99_91.
- 3 hydroxy 11Z octadecenyl CoA + NAD+ => 3 oxo 11Z octadecenyl CoA + H+ + NADH in the cytosol. 3 hydroxyacyl CoA dehydrogenase  3 oxo  11Z  octadecenyl CoA, encoded by k141_99_91.
- 3 oxo 11Z octadecenyl CoA + CoA => Acetyl-CoA + Hexadecenoyl-CoA (n-C16:1CoA) in the cytosol. Acetyl CoA C acyltransferase  cis hexadec 9 enoyl CoA, encoded by k141_123_35 or k141_99_90.
- S 3 hydroxy 9Z hexadecenyl CoA + NAD+ => 3 oxo 9Z hexadecenyl CoA + H+ + NADH in the cytosol. 3 hydroxyacyl CoA dehydrogenase  3 oxo  9Z  hexadecenyl CoA, encoded by k141_99_91.
- 3 oxo 9Z hexadecenyl CoA + CoA => Acetyl-CoA + Tetradecenoyl-CoA (n-C14:1CoA) in the cytosol. Acetyl CoA C acyltransferase  cis tetradec 7 enoyl CoA, encoded by k141_123_35 or k141_99_90.
- S 3 hydroxy 7Z tetradecenyl CoA + NAD+ => 3 oxo 7Z tetradecenyl CoA + H+ + NADH in the cytosol. 3 hydroxyacyl CoA dehydrogenase  3 oxo  7Z  tetradecenyl CoA, encoded by k141_99_91.
- 3 oxo 7Z tetradecenyl CoA + CoA => Acetyl-CoA + Cis dodedec 5 enoyl CoA in the cytosol. Acetyl CoA C acyltransferase  cis dodedec 5 enoyl CoA  C121d5, encoded by k141_123_35 or k141_99_90.
- S 3 hydroxy 5Z dodedecenyl CoA + NAD+ => 3 oxo 5Z dodedecenyl CoA + H+ + NADH in the cytosol. 3 hydroxyacyl CoA dehydrogenase  3 oxo  5Z  dodedecenyl CoA, encoded by k141_99_91.
- 3 oxo 5Z dodedecenyl CoA + CoA => Acetyl-CoA + 1-decanoyl-CoA in the cytosol. Acetyl CoA C acyltransferase  cis dec 3 enoyl CoA  C101d3, encoded by k141_123_35 or k141_99_90.
- 1-decanoyl-CoA => Trans-Dec-2-enoyl-CoA + H+ in the cytosol. Decenyl coa cis trans isomerization  cis dec 3 enoyl CoA, encoded by k141_99_91.
- S 3 hydroxy 9Z octadecenyl CoA + NAD+ => 3 oxo 9Z octadecenyl CoA + H+ + NADH in the cytosol. 3 hydroxyacyl CoA dehydrogenase  3 oxo  9Z  octadecenyl CoA, encoded by k141_99_91.
- 3 oxo 9Z octadecenyl CoA + CoA => Acetyl-CoA + Cis hexadec 7 enoyl CoA in the cytosol. Acetyl CoA C acyltransferase  cis hexadec 7 enoyl CoA, encoded by k141_123_35 or k141_99_90.
- S 3 hydroxy 7Z hexadecenyl CoA + NAD+ => 3 oxo 7Z hexadecenyl CoA + H+ + NADH in the cytosol. 3 hydroxyacyl CoA dehydrogenase  3 oxo  7Z  hexadecenyl CoA, encoded by k141_99_91.
- 3 oxo 7Z hexadecenyl CoA + CoA => Acetyl-CoA + Cis tetradec 5 enoyl CoATetradecenoyl CoA n C141d5CoA in the cytosol. Acetyl CoA C acyltransferase  cis tetradec 5 enoyl CoA, encoded by k141_123_35 or k141_99_90.
- 3-hydroxy-(5Z)-dodecenoyl-CoA + NAD+ => 3 oxo 5Z tetradecenyl CoA + H+ + NADH in the cytosol. 3 hydroxyacyl CoA dehydrogenase  3 oxo  5Z  tetradecenyl CoA, encoded by k141_99_91.
- 3 oxo 5Z tetradecenyl CoA + CoA => Acetyl-CoA + Cis dodedec 3 enoyl CoAdodedecenoyl CoA n C121d3CoA in the cytosol. Acetyl CoA C acyltransferase  cis dodedec 3 enoyl CoA  C121d3, encoded by k141_123_35 or k141_99_90.
- Cis dodedec 3 enoyl CoAdodedecenoyl CoA n C121d3CoA => Trans-Dodec-2-enoyl-CoA in the cytosol. Dodecenyl coa cis trans isomerization  cis dodec 3 enoyl CoA, encoded by k141_99_91.
- S 3 hydroxy 6Z octadecenyl CoA + NAD+ => 3 oxo 6Z octadecenyl CoA + H+ + NADH in the cytosol. 3 hydroxyacyl CoA dehydrogenase  3 oxo  6Z  octadecenyl CoA, encoded by k141_99_91.
- 3 oxo 6Z octadecenyl CoA + CoA => Acetyl-CoA + Cis hexadec 4 enoyl CoA in the cytosol. Acetyl CoA C acyltransferase  cis hexadec 4 enoyl CoA, encoded by k141_123_35 or k141_99_90.
- S 3 hydroxy 4Z hexadecenyl CoA + NAD+ => 3 oxo 4Z hexadecenyl CoA + H+ + NADH in the cytosol. 3 hydroxyacyl CoA dehydrogenase  3 oxo  4Z  hexadecenyl CoA, encoded by k141_99_91.
- 3 oxo 4Z hexadecenyl CoA + CoA => Acetyl-CoA + Cis tetradec 2 enoyl CoATetradecenoyl CoA n C141 2Z CoA in the cytosol. Acetyl CoA C acyltransferase  cis tetradec 2 enoyl CoA, encoded by k141_123_35 or k141_99_90.
- Cis tetradec 2 enoyl CoATetradecenoyl CoA n C141 2Z CoA <=> Trans-Tetradec-2-enoyl-CoA in the cytosol. Cis trans enoyl CoA isomerase  cis tetradec 2 enoyl CoA, no gene assigned.
- S 3 hydroxy 9Z 12Z octadecedienyl CoA + NAD+ => 3 oxo 9Z 12Z octadec dienyl CoA + H+ + NADH in the cytosol. 3 hydroxyacyl CoA dehydrogenase  3 oxo  9Z 12Z  octadec dienyl CoA, encoded by k141_99_91.
- 3 oxo 9Z 12Z octadec dienyl CoA + CoA => Acetyl-CoA + Cis cis hexadec 7 10 dienoyl CoA in the cytosol. Acetyl CoA C acyltransferase  cis cis hexadec 7 10 dienoyl CoA, encoded by k141_123_35 or k141_99_90.
- 3-hydroxy-(7Z,10Z)-hexadecadienoyl-CoA + NAD+ => 3-oxo-(7Z,10Z)-hexadecadienoyl-CoA + H+ + NADH in the cytosol. 3 hydroxyacyl CoA dehydrogenase  3 oxo  7Z 10Z  hexadec dienyl CoA, encoded by k141_99_91.
- 3-oxo-(7Z,10Z)-hexadecadienoyl-CoA + CoA => Acetyl-CoA + Cis cis tetradec 5 8 dienoyl CoA in the cytosol. Acetyl CoA C acyltransferase  cis cis tetradec 5 8 dienoyl CoA, encoded by k141_123_35 or k141_99_90.
- S 3 hydroxy 5Z 8Z tetradecedienyl CoA + NAD+ => 3 oxo 5Z 8Z tetradec dienyl CoA + H+ + NADH in the cytosol. 3 hydroxyacyl CoA dehydrogenase  3 oxo  5Z 8Z  tetradec dienyl CoA, encoded by k141_99_91.
- 3 oxo 5Z 8Z tetradec dienyl CoA + CoA => Acetyl-CoA + Cis cis dodedec 3 6 dienoyl CoA in the cytosol. Acetyl CoA C acyltransferase  cis cis dodedec 3 6 dienoyl CoA, encoded by k141_123_35 or k141_99_90.
- Cis cis dodedec 3 6 dienoyl CoA => Trans cis dodedec 2 6 dienoyl CoA in the cytosol. Cis trans isomerization  cis trans isomerization  3Z 6Z dodec dienoyl CoA, encoded by k141_99_91.
- S 3 hydroxy 6Z dodedecenyl CoA + NAD+ => 3 oxo 6Z dodedecenyl CoA + H+ + NADH in the cytosol. 3 hydroxyacyl CoA dehydrogenase  3 oxo  6Z  dodedecenyl CoA, encoded by k141_99_91.
- 3 oxo 6Z dodedecenyl CoA + CoA => Acetyl-CoA + 4 cis decenoyl CoA in the cytosol. Acetyl CoA C acyltransferase  4 cis decenoyl CoA, encoded by k141_123_35 or k141_99_90.
- 3 Hydroxy 4Z decenoyl CoA + NAD+ => 3 oxo 4Z decenoyl CoA + H+ + NADH in the cytosol. 3 hydroxyacyl CoA dehydrogenase  3 oxo  4Z  decenyl CoA, encoded by k141_99_91.

Genes: k141_99_91, k141_239_16, k141_214_80, k141_295_75, k141_66_9, k141_133_112, k141_139_3, k141_17_17, k141_222_22, k141_26_1, k141_65_12, k141_17_22, k141_288_23, k141_251_53, k141_123_35, k141_99_90

Subsystem: Fatty Acid Metabolism